Streptomycin biosynthesis in Nitrosomonas europaea ATCC 19718
Subsystem of Nitrosomonas_europaea_ATCC_19718_SEED_model (chaplenf/microBiome-v2.1), a genome-scale metabolic model of Nitrosomonas europaea ATCC 19718. It holds 6 reactions and 6 genes.
The model file names no subsystems; reactions are grouped by the subsystem or pathway that their identifiers have in BiGG, VMH, KEGG or MetaCyc, so a group may be only a fragment of its pathway.

1. dTDP-6-deoxy-L-mannose:NADP+ 4-oxidoreductase (rxn02003), EC 1.1.1.133
   NADP + dTDP-rhamnose ⇌ NADPH + H+ + dTDP-4-oxo-L-rhamnose  (cytosol)
   Genes: peg.995

2. dTDP-4-dehydro-6-deoxy-D-glucose 3,5-epimerase (rxn02000), EC 5.1.3.13
   dTDP-4-oxo-6-deoxy-D-glucose ⇌ dTDP-4-oxo-L-rhamnose  (cytosol)
   Genes: peg.656

3. ATP:D-glucose 6-phosphotransferase (rxn00216), EC 2.7.1.1
   ATP + D-Glucose ⇌ ADP + D-glucose-6-phosphate  (cytosol)
   Genes: peg.1625

4. 1D-myo-Inositol 3-phosphate phosphahydrolase (rxn00883), EC 3.1.3.25
   H2O + Inositol 3-phosphate → Phosphate + H+ + L-Inositol  (cytosol)
   Genes: peg.1871

5. dTTP:alpha-D-glucose-1-phosphate thymidylyltransferase (rxn01675), EC 2.7.7.24
   Glucose-1-phosphate + TTP ⇌ PPi + dTDPglucose  (cytosol)
   Genes: peg.655

6. dTDPglucose 4,6-hydro-lyase (rxn01997), EC 4.2.1.46
   dTDPglucose → H2O + dTDP-4-oxo-6-deoxy-D-glucose  (cytosol)
   Genes: peg.454